Alanine, aspartate and glutamate metabolism - Dehalococcoides mccartyi DCMB5
KEGG pathway dmd00250
Organism: Dehalococcoides mccartyi DCMB5 (Prokaryotes > Bacteria > Chloroflexota > Dehalococcoides)
Genes are placed on KEGG's reference pathway by orthology. The organism may not use every step.
Class: Metabolism > Amino acid metabolism

[Reactions]
- L-Glutamate <=> Ammonia + 2-Oxoglutarate. L-Glutamate + NADP+ + H2O <=> 2-Oxoglutarate + Ammonia + NADPH + H+ (R00248, EC 1.4.1.13). Catalysed by glutamate synthase (NADPH) small chain: dcmb_37.
- L-Glutamine + 2-Oxoglutarate => L-Glutamate. 2 L-Glutamate + NADP+ <=> L-Glutamine + 2-Oxoglutarate + NADPH + H+ (R00114, EC 1.4.1.13). Catalysed by glutamate synthase (NADPH) small chain: dcmb_37.
- L-Glutamate => L-Glutamine. ATP + L-Glutamate + Ammonia <=> ADP + Orthophosphate + L-Glutamine (R00253, EC 6.3.1.2). Catalysed by glutamine synthetase: glnA (dcmb_1008), dcmb_1392.
- L-Glutamine => Ammonia + L-Glutamate. L-Glutamine + H2O <=> L-Glutamate + Ammonia (R00256, EC 3.5.1.2, 6.3.5.5). Catalysed by carbamoyl-phosphate synthase large subunit: carB (dcmb_1065); carbamoyl-phosphate synthase small subunit: carA (dcmb_1064); phosphoribosylformylglycinamidine synthase subunit PurQ / glutaminase: purQ (dcmb_392).
- L-Glutamine => Carbamoyl phosphate. 2 ATP + L-Glutamine + HCO3- + H2O <=> 2 ADP + Orthophosphate + L-Glutamate + Carbamoyl phosphate (R00575, EC 6.3.5.5). Catalysed by carbamoyl-phosphate synthase large subunit: carB; carbamoyl-phosphate synthase small subunit: carA.
- L-Glutamine => D-Glucosamine 6-phosphate. L-Glutamine + D-Fructose 6-phosphate <=> L-Glutamate + D-Glucosamine 6-phosphate (R00768, EC 2.6.1.16). Catalysed by glutamine---fructose-6-phosphate transaminase (isomerizing): glmS (dcmb_540).
- L-Glutamine => 5-Phosphoribosylamine. 5-Phosphoribosylamine + Diphosphate + L-Glutamate <=> L-Glutamine + 5-Phospho-alpha-D-ribose 1-diphosphate + H2O (R01072, EC 2.4.2.14). Catalysed by amidophosphoribosyltransferase: purF (dcmb_1273).
- Pyruvate => L-Alanine. L-Alanine + NAD+ + H2O <=> Pyruvate + Ammonia + NADH + H+ (R00396, EC 1.4.1.1). Catalysed by alanine dehydrogenase: arcB (dcmb_155).
- L-Aspartate => Oxaloacetate. L-Aspartate + H2O + Oxygen <=> Oxaloacetate + Ammonia + Hydrogen peroxide (R00357, EC 1.4.3.16). Catalysed by L-aspartate oxidase: nadB (dcmb_1241).
- L-Aspartate => N6-(1,2-Dicarboxyethyl)-AMP. GTP + IMP + L-Aspartate <=> GDP + Orthophosphate + N6-(1,2-Dicarboxyethyl)-AMP (R01135, EC 6.3.4.4). Catalysed by adenylosuccinate synthase: purA (dcmb_911).
- N6-(1,2-Dicarboxyethyl)-AMP => Fumarate. N6-(1,2-Dicarboxyethyl)-AMP <=> Fumarate + AMP (R01083, EC 4.3.2.2). Catalysed by adenylosuccinate lyase: purB (dcmb_807).
- L-Aspartate => N-Carbamoyl-L-aspartate. Carbamoyl phosphate + L-Aspartate <=> Orthophosphate + N-Carbamoyl-L-aspartate (R01397, EC 2.1.3.2). Catalysed by aspartate carbamoyltransferase catalytic subunit: pyrB (dcmb_1062).
- L-Aspartate => N-(L-Arginino)succinate. ATP + L-Citrulline + L-Aspartate <=> AMP + Diphosphate + N-(L-Arginino)succinate (R01954, EC 6.3.4.5). Catalysed by argininosuccinate synthase: argG (dcmb_1119).
- N-(L-Arginino)succinate => Fumarate. N-(L-Arginino)succinate <=> Fumarate + L-Arginine (R01086, EC 4.3.2.1). Catalysed by argininosuccinate lyase: argH (dcmb_1120).
